Pyrimidine metabolism in Saccharomyces cerevisiae S288C
Subsystem of Model Exported from COBRA Toolbox (hongzhonglu/yeast_GEM_multi_omics_analysis), a genome-scale metabolic model of Saccharomyces cerevisiae S288C. It holds 34 reactions and 25 genes.

reaction | equation | compartment | EC | gene rule | PMID
r_0250: carbamoyl-phosphate synthase (glutamine-hydrolysing) | 2 ATP + bicarbonate + H2O + L-glutamine => 2 ADP + carbamoyl phosphate + 2 H+ + L-glutamate + phosphate | cytoplasm | - | URA2 and CPA2 and CPA1 | -
r_0214: aspartate carbamoyltransferase | carbamoyl phosphate + L-aspartate => H+ + N-carbamoyl-L-aspartate + phosphate | cytoplasm | - | URA2 | -
r_0349: dihydroorotase | (S)-dihydroorotate + H2O <=> H+ + N-carbamoyl-L-aspartate | cytoplasm | - | URA4 | -
r_0326: dCMP deaminase | dCMP + H+ + H2O <=> ammonium + dUMP | cytoplasm | - | DCD1 | -
r_1045: thymidylate synthase | 5,10-methylenetetrahydrofolate + dUMP => dihydrofolic acid + dTMP | cytoplasm | - | CDC21 | -
r_1079: uridylate kinase (dUMP) | ATP + dUMP => ADP + dUDP | cytoplasm | - | URA6 | -
r_1618: 5'-nucleotidase (dUMP) | dUMP + H2O => 2'-deoxyuridine + phosphate | cytoplasm | - | - | -
r_1734: deoxyuridine kinase (ATP:deoxyuridine) | 2'-deoxyuridine + ATP => ADP + dUMP + H+ | cytoplasm | - | - | -
r_0453: dihydoorotic acid dehydrogenase | (S)-dihydroorotate + fumarate => orotate + succinate | cytoplasm | - | URA1 | -
r_0820: orotate phosphoribosyltransferase | diphosphate + orotidine 5'-(dihydrogen phosphate) <=> orotate + PRPP | cytoplasm | - | URA5 or URA10 | -
r_0811: nucleoside-diphosphate kinase (ATP:UDP) | ATP + UDP => ADP + UTP | cytoplasm | - | YNK1 | -
r_0306: CTP synthase (glutamine) | ATP + H2O + L-glutamine + UTP => ADP + CTP + 2 H+ + L-glutamate + phosphate | cytoplasm | - | URA7 or URA8 | -
r_0971: ribonucleoside-triphosphate reductase (CTP) | CTP + H+ + TRX1 => dCTP + H2O + TRX1 disulphide | cytoplasm | - | TRX2 | -
r_0307: CTP synthase (NH3) | ammonium + ATP + UTP => ADP + CTP + 2 H+ + phosphate | cytoplasm | - | URA7 or URA8 | -
r_0973: ribonucleoside-triphosphate reductase (UTP) | H+ + UTP + TRX1 => dUTP + H2O + TRX1 disulphide | cytoplasm | - | TRX2 | -
r_0364: dUTP diphosphatase | dUTP + H2O => diphosphate + dUMP + H+ | cytoplasm | - | HAM1 or DUT1 | -
r_0821: orotidine-5'-phosphate decarboxylase | H+ + orotidine 5'-(dihydrogen phosphate) => CO2 + UMP | cytoplasm | - | URA3 | -
r_1072: UMP kinase | ATP + UMP => ADP + UDP | cytoplasm | - | URA6 | -
r_0977: ribonucleotide reductase | CDP + H+ + TRX1 => dCDP + H2O + TRX1 disulphide | cytoplasm | - | RNR1 or RNR4 or RNR3 or RNR2 | -
r_1073: UMP kinase | ATP + UMP => ADP + UDP | cytoplasm | - | URA6 | -
r_1080: uridylate kinase (dUMP) | ATP + dUMP => ADP + dUDP | cytoplasm | - | URA6 | -
r_1690: CMP nucleosidase | CMP + H2O => cytosine + ribose-5-phosphate | cytoplasm | - | - | -
r_1095: yUMP synthetase | ribose-5-phosphate + uracil <=> H2O + pseudouridine 5'-phosphate | cytoplasm | - | DEG1 or PUS2 or PUS4 or PUS1 | -
r_1703: cytidylate kinase (CMP) | ATP + CMP => ADP + CDP | cytoplasm | - | URA6 | -
r_0795: nucleoside diphosphate kinase | ATP + CDP => ADP + CTP | cytoplasm | - | YNK1 | -
r_0976: ribonucleotide reductase | CDP + H+ + TRX1 => dCDP + H2O + TRX1 disulphide | cytoplasm | - | RNR1 or RNR4 or RNR3 or RNR2 | -
r_1704: cytidylate kinase (dCMP) | ATP + dCMP <=> ADP + dCDP | cytoplasm | - | URA6 | -
r_4357: alkaline phosphatase | H2O + uridine 2'-phosphate => phosphate + uridine | cytoplasm | - | - | -
r_2031: pyrimidine-nucleoside phosphorylase (uracil) | phosphate + uridine <=> alpha-D-ribose 1-phosphate(2-) + uracil | cytoplasm | - | - | -
r_4359: Uridine 3'-monophosphate phosphohydrolase | H2O + 3'-UMP => phosphate + uridine | cytoplasm | - | - | -
r_4370: alkaline phosphatase | H2O + cytidine 2'-phosphate => cytidine + phosphate | cytoplasm | - | - | -
r_4413: deoxynucleotide 3'-phosphatase | H2O + thymidine 3'-monophosphate => phosphate + thymidine | cytoplasm | - | - | -
r_2074: thymidine kinase (ATP:thymidine) | ATP + thymidine => ADP + dTMP + H+ | cytoplasm | - | - | -
r_4436: nucleotide-specific phosphatase (thymidine 5'-monophosphate) | H2O + thymidine 5'-monophosphate => phosphate + thymidine | cytoplasm | - | - | -